1310.8 (emmamglass/PATHGENN): Reactions with no subsystem
Organism: Streptococcus sobrinus
98 reactions and 90 genes.
The model names genes by KEGG entries, such as ssob:DK181_04215. These are probably homologs, not this organism's own genes.

reaction | equation | compartment | EC | gene rule | PMID
O3-Acetyl-L-serine acetate-lyase (adding hydrogen sulfide) | H2S2O3 + O-Acetyl-L-serine + trdrd ⇌ Acetate + Sulfite + L-Cysteine + trdox + H+ | cytosol | 2.5.1.47, 2.5.1.49 | ssob:DK181_04215 or mbry:B1812_01580 or ssob:DK181_08865 | -
Hydrogen Sulfide Nadp Oxidoreductase | 3 H2O + NADP + H2S ⇌ NADPH + 5 H+ + Sulfite | cytosol | - | rpy:Y013_16395 or rpc:RPC_0660 | -
Amp,Sulfite:Thioredoxin-Disulfide Oxidoreductase(Adenosine-5'-Phosphosulfate-Forming) | APS + trdrd ⇌ AMP + H+ + Sulfite + trdox | cytosol | 1.8.4.10 | - | -
O-Succinylhomoserine (Thiol)-Lyase | L-Cysteine + O-Succinyl-L-homoserine → Cystathionine + Succinate + H+ | cytosol | 2.5.1.48 | ssob:DK181_08610 | -
protoporphyrinogen oxidase (anaerobic) | 3 Fumarate + ProtoporphyrinogenIX ⇌ Protoporphyrin + 3 Succinate | cytosol | 1.3.3.4 | - | -
rxn45777_c | O2 + 2-Oxoglutarate + L-Methionine ⇌ CO2 + Succinate + L-Methionine S-oxide | cytosol | - | - | -
Protoporphyrinogen oxidase | 3 O2 + 6 H+ + ProtoporphyrinogenIX ⇌ 6 H2O + Protoporphyrin | cytosol | 1.3.3.4 | - | -
Protein biosynthesis | 0.5 L-Alanine + 0.25 L-Arginine + 0.5 L-Asparagine + 0.5 L-Aspartate + 0.05 L-Cysteine + 0.25 L-Glutamine + 0.5 L-Glutamate + 0.5 Glycine + 0.05 L-Histidine + 0.5 L-Isoleucine + 0.5 L-Leucine + 0.5 L-Lysine + 0.25 L-Methionine + 0.5 L-Phenylalanine + 0.25 L-Proline + 0.5 L-Serine + 0.5 L-Threonine + 0.05 L-Tryptophan + 0.25 L-Tyrosine + 0.5 L-Valine + H2O + 20 ATP → Protein biosynthesis + 20 ADP + 20 Phosphate | cytosol | - | - | -
Biomass Reaction | 0.4 Protein biosynthesis + 0.15 RNA transcription + 0.05 DNA replication + 0.05 Lipid + 0.2 Cell Wall polymer + 0.2 Cofactor Pool + 20 H2O + 20 ATP → Biomass + 20 ADP + 20 Phosphate | cytosol | - | - | -
Purine-Nucleoside:Phosphate Ribosyltransferase | Purine + Ribose 1-phosphate → Phosphate + Nebularine | cytosol | 2.4.2.1 | ssob:DK181_03850 or ssob:DK181_03865 or apv:Apar_0977 | -
Udp-N-Acetyl-D-Galactosamine:D-Glucuronyl-N-Acetyl-1,3-Beta-D-Galactosaminylproteoglycan Beta-1,4-N-Acetylgalactosaminyltransferase | D-Glucuronyl-N-acetyl-1,3-beta-D-galactosaminylproteoglycan + UDP-N-acetyl-D-galactosamine ⇌ N-Acetyl-beta-D-galactosaminyl-1,4-beta-D-glucuronyl-N-acetyl-1,3- beta-D-galactosaminylproteoglycan + UDP | cytosol | 2.4.1.175 | ifl:C1H71_08995 | -
Alpha-D-Glucuronate:N-Acetyl-Beta-D-Galactosaminyl-(1->4)-Beta-D-Glucuronosyl-Proteoglycan 3-Beta-Glucuronosyltransferase | N-Acetyl-beta-D-galactosaminyl-(1->4)-beta-D- glucuronosylproteoglycan + UDPglucuronate ⇌ beta-D-Glucuronosyl-(1->3)-N-acetyl-beta-D-galactosaminyl-(1->4)- beta-D-glucuronosylproteoglycan + UDP | cytosol | 2.4.1.226 | ifl:C1H71_08995 | -
rxn03282 | 5beta-Cholestane-3alpha,7alpha,26-triol + NAD ⇌ 3alpha,7alpha-Dihydroxy-5beta-cholestan-26-al + NADH + H+ | cytosol | 1.1.1.1 | esi:Exig_1536 or smu:SMU_1867c or lpt:zj316_0295 or sca:SCA_2269 | -
3alpha,7alpha-Dihydroxy-5beta-cholestan-26-al:NAD+ oxidoreductase | H2O + NAD + 3alpha,7alpha-Dihydroxy-5beta-cholestan-26-al ⇌ 3alpha,7alpha-Dihydroxy-5beta-cholestanate + NADH + 2 H+ | cytosol | 1.2.1.3 | sld:T261_0279 | -
N-Acetylmuramoyl-Ala amidohydrolase | N-Acetylmuramoyl-Ala + H2O ⇌ N-Acetyl-D-muramoate + L-Alanine | cytosol | 3.5.1.28 | ssr:SALIVB_1124 or stn:STND_1949 or aur:HMPREF9243_1865 or cdj:BFC22_03470 or ssob:DK181_08325 or stk:STP_0535 or scg:SCI_1345 or aoe:Clos_2439 | -
3'(2'),5'-BISPHOSPHATE-NUCLEOTIDASE-RXN | H2O + Adenosine 3-5-bisphosphate → Phosphate + AMP | cytosol | 3.1.3.7 | dat:HRM2_10850 or roc:HF520_08895 or ssg:Selsp_1150 or ssob:DK181_03650 or kst:KSMBR1_2007 | -
6-Phospho-Beta-D-Glucosyl-(1->4)-D-Glucose 6-Phosphoglucohydrolase | cellobiose 6-phoshate + H2O ⇌ beta-D-Glucose 6-phosphate + beta-D-Glucose | cytosol | 3.2.1.86 | sof:NCTC11214_02786 or ppq:PPSQR21_041990 or ssob:DK181_05270 or ssob:DK181_04990 | -
2-Propyn-1-al:NAD+ oxidoreductase | 2-Propyn-1-al + H2O + NAD ⇌ Propynoate + NADH + 2 H+ | cytosol | 1.2.1.3 | sld:T261_0279 | -
4-(phosphonooxy)threonine:NAD oxidoreductase | NAD + 4-(Phosphonooxy)-threonine → NADH + CO2 + 3-Amino-2-oxopropyl phosphate | cytosol | 1.1.1.262 | bpdz:BBN53_07405 or rhj:HZY79_12550 | -
Reduced-Riboflavin:Nad+ Oxidoreductase | NADH + 2 H+ + Riboflavin ⇌ Reduced riboflavin + NAD | cytosol | 1.5.1.30, 1.5.1.41 | ldb:Ldb2060 or lpw:LpgJCM5343_16820 | -
Fadh2:Nad+ Oxidoreductase | FAD + NADH + H+ ⇌ FADH2 + NAD | cytosol | 1.5.1.37 | ldb:Ldb2060 or lpw:LpgJCM5343_16820 | -
Pled | 2 GTP ⇌ cdiGMP + 2 PPi + 2 H+ | cytosol | 2.7.7.65 | asoc:CB4_03438 or ctm:Cabther_A2208 or gtl:EP073_05690 or dwd:DSCW_56680 or kst:KSMBR1_1896 or tjr:TherJR_1765 | -
NADH:(quinone-acceptor) oxidoreductase | Vitamin K + NADH + H+ ⇌ Reduced Vitamin K + NAD | cytosol | 1.6.5.2 | asip:AQUSIP_00490 or ssob:DK181_02440 or ssob:DK181_09250 or lgl:AO203_08005 or ssob:DK181_07260 | -
[enzyme]-S-sulfanylcysteine:tRNA-uridine sulfurtransferase(ATP-hydrolysing) | tRNA uridine + C15812 + ATP ⇌ tRNA containing s2U + C15811 + PPi + AMP | cytosol | 2.8.1.4 | ssob:DK181_10365 | -
dTDPglucose 4-epimerase | dTDPglucose ⇌ dTDP-galactose | cytosol | 5.1.3.2 | mtu:Rv0806c or ssob:DK181_06650 | -
glutathione-disulfide reductase | NADH + H+ + Oxidized glutathione ⇌ NAD + 2 GSH | cytosol | 1.8.1.7 | llm:llmg_2331 or ssob:DK181_04845 | -
Acetaldehyde oxime hydro-lyase | Aldoxime ⇌ H2O + R-CN | cytosol | 4.99.1.5 | noh:G5V57_16060 | -
Os03g0599800 protein | UDP-L-arabinofuranose ⇌ UDP-L-arabinose | cytosol | 5.4.99.30 | ssob:DK181_05665 | -
tRNA-guanine:queuine tRNA-ribosyltransferase | Base Q + tRNA guanine ⇌ tRNA queuine + Guanine | cytosol | 2.4.2.29 | psf:PSE_3210 or ssob:DK181_09480 | -
Alpha-Amylase, Amy3, Putative / 1,4-Alpha-D-Glucan Glucanohydrolase, Putative | Starch ⇌ Dextrin | cytosol | 3.2.1.1 | ssob:DK181_08395 | -
Aconitate Hydratase, Glyoxysome | Citrate ⇌ Isocitrate | cytosol | 4.2.1.3 | ssob:DK181_02520 | -
Monocarboxylic acid amide amidohydrolase | Monocarboxylic acid amide + H2O ⇌ NH3 + Carboxylic acid | cytosol | 3.5.1.4 | fbt:D770_25305 or lagg:B0E33_10030 | -
Cyanoglycoside glucohydrolase | Cyanoglycoside + H2O ⇌ Cyanohydrin + D-Glucose | cytosol | 3.2.1.21 | xhy:FZ025_16700 or now:GBF35_11770 or noa:BKM31_32915 | -
B-Galactosidase | Galactose + D-Glucose → LACT + H2O | cytosol | 3.2.1.108, 3.2.1.23 | lrs:PX52LOC_03356 | -
sn-Glycerol-3-phosphate:D-glucose 6-phosphotransferase | D-Glucose + Glycerol-3-phosphate ⇌ D-glucose-6-phosphate + Glycerol | cytosol | 2.7.1.142 | - | -
cardiolipin synthase (periplasmic, n-C18:0) | 2 Phosphatidylglycerol dioctadecanoyl ⇌ Glycerol + cardiolipin tetraoctadecanoyl | cytosol | - | - | -
cardiolipin hydrolase (periplasm, n-C18:0) | cardiolipin tetraoctadecanoyl + H2O ⇌ 1,2-dioctadecanoyl-sn-glycerol 3-phosphate + Phosphatidylglycerol dioctadecanoyl | cytosol | - | - | -
Phospholipase A2 (phosphatidate, n-C18:0) (periplasm) | H2O + 1,2-dioctadecanoyl-sn-glycerol 3-phosphate ⇌ 1-octadecanoyl-sn-glycerol 3-phosphate + 2 H+ + ocdca | cytosol | 3.1.1.4 | - | -
Lysophospholipase L1 (2-acylglycerophosphotidate, n-C18:0) (periplasm) | H2O + 1-octadecanoyl-sn-glycerol 3-phosphate ⇌ H+ + Glycerol-3-phosphate + ocdca | cytosol | 3.1.1.5 | - | -
glycerol-3-phosphate acyltransferase (C14:0) | Glycerol-3-phosphate + Myristoyl-ACP ⇌ ACP + 1-tetradecanoyl-sn-glycerol 3-phosphate | cytosol | 2.3.1.15 | - | -
1-tetradecanoyl-sn-glycerol 3-phosphate O-acyltransferase (n-C14:0) | 1-tetradecanoyl-sn-glycerol 3-phosphate + H+ + Myristoyl-ACP ⇌ 1,2-ditetradecanoyl-sn-glycerol 3-phosphate + ACP | cytosol | 2.3.1.51 | - | -
CDP-Diacylglycerol pyrophostatase (n-C14:0) | CDP-1,2-ditetradecanoylglycerol + H2O ⇌ CMP + H+ + 1,2-ditetradecanoyl-sn-glycerol 3-phosphate | cytosol | 3.6.1.26 | - | -
diacylglycerol kinase (n-C14:0) | ATP + 1,2-Diacyl-sn-glycerol ditetradecanoyl ⇌ ADP + 1,2-ditetradecanoyl-sn-glycerol 3-phosphate | cytosol | 2.7.1.107 | - | -
Lysophospholipase L2 (2-acylglycerophosphotidate, n-C16:0) | 2-hexadecanoyl-sn-glycerol 3-phosphate + H2O ⇌ 2 H+ + Glycerol-3-phosphate + Palmitate | cytosol | 3.1.1.5 | - | -
Phosphatidylglycerol synthase (n-C14:0) | CDP-1,2-ditetradecanoylglycerol + Glycerol-3-phosphate ⇌ CMP + Phosphatidylglycerophosphate ditetradecanoyl | cytosol | 2.7.8.5 | - | -
Lipid composition | 0.005 Phosphatidylglycerophosphate ditetradecanoyl + 0.005 Phosphatidylglycerophosphate dihexadecanoyl + 0.005 Phosphatidylglycerol dioctadecanoyl + 0.005 Diglucosyl-1,2 dipalmitoylglycerol + 0.005 Diglucosyl-1,2 dimyristoylglycerol + 0.005 Monoglucosyl-1,2 dipalmitoylglycerol + 0.005 Monoglucosyl-1,2 dimyristoylglycerol → Lipid | cytosol | - | - | -
Phosphatidylglycerol synthase (n-C16:0) | CDP-1,2-dihexadecanoylglycerol + Glycerol-3-phosphate ⇌ CMP + Phosphatidylglycerophosphate dihexadecanoyl | cytosol | 2.7.8.5 | - | -
Phospholipase A1 (phosphatidate, n-C16:0) (periplasm) | 1,2-dihexadecanoyl-sn-glycerol 3-phosphate + H2O ⇌ H+ + Palmitate + 2-hexadecanoyl-sn-glycerol 3-phosphate | cytosol | 3.1.1.32 | - | -
ATP:N-acetyl-D-glucosamine 1-phosphotransferase | ATP + N-Acetyl-beta-D-glucosamine ⇌ 2-acetamido-2-deoxy-1-O-phosphonato-alpha-D-glucopyranose + ADP + H+ | cytosol | 2.7.1.162 | sgn:SGRA_0649 | -
Fructokinase | ATP + D-Fructose ⇌ ADP + H+ + D-fructose-6-phosphate | cytosol | 2.7.1.1, 2.7.1.4 | ssob:DK181_02145 | -
ATP:adenylylsulfate 3'-phosphotransferase | ATP + Adenylylselenate ⇌ 3'-Phosphoadenylylselenate + ADP + H+ | cytosol | 2.7.1.25 | ctyk:CTK_C12920 or bvl:BF3285c1_0489 or fer:FNB15_04195 or gur:Gura_3828 or rpe:RPE_1761 | -
4-Carboxy-4-hydroxy-2-oxoadipate hydro-lyase | 4-Carboxy-4-hydroxy-2-oxoadipate ⇌ 4-Carboxy-2-oxo-3-hexenedioate + H2O | cytosol | 4.2.1.80 | ebw:BWG_0239 | -
Dihydrolipoamide Dehydrogenase | Dihydrolipoamide + NAD ⇌ NADH + H+ + Lipoamide | cytosol | 1.8.1.4 | ssob:DK181_07155 | -
PYRUVATEDECARB-RXN | Lipoamide + Pyruvate + H+ → S-Acetyldihydrolipoamide + CO2 | cytosol | 1.2.4.1 | ssob:DK181_07165 or ssob:DK181_07170 | -
3-Methyl-2-Oxobutanoate:Lipoamide Oxidoreductase(Decarboxylating And Acceptor-2-Methylpropanoylating) | H+ + 3-Methyl-2-oxobutanoate + Lipoamide → S-(2-Methylpropionyl)-dihydrolipoamide + CO2 | cytosol | 1.2.4.4 | sta:STHERM_c19760 | -
2-oxoisovalerate dehydrogenase, putative / 3-methyl-2-oxobutanoate dehydrogenase, putative / branched-chain alpha-keto acid dehydrogenase E1 alpha subunit, putative | 2-Oxo-3-methylvalerate + H+ + Lipoamide ⇌ S-(2-Methylbutanoyl)-dihydrolipoamide + CO2 | cytosol | 1.2.4.4 | sta:STHERM_c19760 | -
Atp:L-Selenomethione S-Adenosyltransferase | H2O + ATP + Selenomethionine ⇌ Se-Adenosylselenomethionine + Phosphate + PPi + H+ | cytosol | 2.5.1.6 | ssob:DK181_04675 | -
Acylphosphatase | 1,3-Bisphospho-D-glycerate + H2O → Phosphate + H+ + 3-Phosphoglycerate | cytosol | 3.6.1.7 | ssob:DK181_07750 | -
UDP-glucose:ditrans,octacis-undecaprenyl-phosphate glucose phosphotransferase | (2Z,6Z,10Z,14Z,18Z,22Z,26Z,30Z,34E,38E)-3,7,11,15,19,23,27,31,35,39,43-undecamethyltetratetraconta-2,6,10,14,18,22,26,30,34,38,42-undecaen-1-yl phosphate + UDP-glucose ⇌ alpha-D-Glucopyranosyl-diphospho-ditrans,octacis-undecaprenol + UMP | cytosol | 2.7.8.31 | bvu:BVU_2406 | -
acetyl-CoA:phosphinothricin N-acetyltransferase | L-2-Amino-4-(hydroxymethylphosphinyl)butanoate + Acetyl-CoA ⇌ N-Acetylphinothricin + CoA + H+ | cytosol | 2.3.1.183 | sxi:SXIM_43020 | -
Udp-Glucose:1,2-Diacyl-3-O-(Alpha-D-Glucopyranosyl)-Sn-Glycerol (1->2) Glucosyltransferase | 1,2-Diacyl-3-O-(alpha-D-glucopyranosyl)-sn-glycerol + UDP-glucose ⇌ Glcalpha1->2Glcalpha1->3acyl2Gro + UDP | cytosol | 2.4.1.208 | ssob:DK181_08380 | -
(S)-2-Acetolactate pyruvate-lyase (carboxylating) | Pyruvate + 2-Hydroxyethyl-ThPP ⇌ TPP + (2S)-2-hydroxy-2-methyl-3-oxobutanoate | cytosol | 2.2.1.6 | ssob:DK181_01080 or ssob:DK181_01075 or ssob:DK181_04290 | -
(S)-2-Aceto-2-hydroxybutanoate pyruvate-lyase (carboxylating) | 2-Oxobutyrate + 2-Hydroxyethyl-ThPP ⇌ TPP + 2-Aceto-2-hydroxybutanoate | cytosol | 2.2.1.6 | ssob:DK181_01080 or ssob:DK181_01075 or ssob:DK181_04290 | -
2-Acetolactate pyruvate-lyase (carboxylating) | Pyruvate + 2-Hydroxyethyl-ThPP ⇌ TPP + ALCTT | cytosol | 2.2.1.6 | ssob:DK181_01080 or ssob:DK181_01075 or ssob:DK181_04290 | -
2-dehydro-L-idonate:NADP+ 5-oxidoreductase | 2-Dehydro-D-galactonate + NADP ⇌ 2,5-diketo-D-gluconate + NADPH + H+ | cytosol | 1.1.1.274 | ssob:DK181_00865 | -
Histidinol dehydrogenase | H2O + 2 NAD + L-Histidinol ⇌ 2 NADH + 3 H+ + L-Histidine | cytosol | 1.1.1.23 | ssob:DK181_04440 | -
CTP:tRNA cytidylyltransferase | tRNA with a 3' cytidine + CTP ⇌ tRNA with a 3' CC + PPi + H+ | cytosol | 2.7.7.72 | ssob:DK181_05015 | -
ATP:tRNA adenylyltransferase | tRNA with a 3' CC + ATP ⇌ tRNA with a 3' CCA end + PPi + H+ | cytosol | 2.7.7.72 | ssob:DK181_05015 | -
Fatty acid oxidation (Dodecanoate, Lauric Acid, C12:0) | 5 NADH + PPi + AMP + 6 Acetyl-CoA + 6 H+ + 5 FADH2 → 5 H2O + ATP + 5 NAD + 6 CoA + 5 FAD + ddca | cytosol | - | - | -
L Glutamate Ferredoxin Oxidoreductase Transaminating | 7 Reducedferredoxin + 10 2-Oxoglutarate + 10 L-Glutamine + 20 H+ ⇌ 7 Oxidizedferredoxin + 20 L-Glutamate | cytosol | - | - | -
Peptidoglycan synthesis | Undecaprenyl-diphospho-N-acetylmuramoyl-(N-acetylglucosamine)-L-alanyl-gamma-D-glutamyl-L-lysyl-D-alanyl-D-alanine + Undecaprenyl-diphospho-N-acetylmuramoyl--N-acetylglucosamine-L-ala-D-glu-meso-2-6-diaminopimeloyl-D-ala-D-ala + 4 ATP + H2O → generic peptidoglycan (mass) + Bactoprenyl diphosphate + 0.5 D-Alanine + 4 ADP + 4 Phosphate | cytosol | - | - | -
UDP-N-acetylmuramoyl-L-alanyl-gamma-D-glutamyl-L-lysyl-D-alanyl-D-alanine carboxypeptidase | H2O + UDPMurAc(oyl-L-Ala-D-gamma-Glu-L-Lys-D-Ala-D-Ala) ⇌ UDP-N-acetylmuramoyl-L-alanyl-D-glutamyl-L-lysyl-D-alanine + D-Alanine | cytosol | - | - | -
Udp-N-Acetylmuramoyl-L-Alanyl-Gamma-D-Glutamyl-L-Lysyl-D-Alanyl-D-Alanine Carboxypeptidase | H2O + UDP-N-acetylmuramoyl-L-alanyl-D-glutamyl-L-lysyl-D-alanyl-D-alanine ⇌ UDP-N-acetylmuramoyl-L-alanyl-D-glutamyl-L-lysyl-D-alanine + D-Alanine | cytosol | 3.4.17.8 | - | -
Gram positive cell wall biosynthesis | 0.05 Teichoic acid + 1.5 generic peptidoglycan (mass) → Cell Wall polymer | cytosol | - | - | -
myristoyl-UDP-glucosyltransferase (monoglucosyl) | 1,2-Diacyl-sn-glycerol ditetradecanoyl + UDP-glucose ⇌ UDP + Monoglucosyl-1,2 dimyristoylglycerol | cytosol | - | - | -
myristoyl-UDP-glucosyltransferase (diglucosyl) | UDP-glucose + Monoglucosyl-1,2 dimyristoylglycerol ⇌ UDP + Diglucosyl-1,2 dimyristoylglycerol | cytosol | - | - | -
4-Aminobenzoate Hydroxylase | O2 + 2 H+ + ABEE + NADH-P-OR-NOP ⇌ p-Aminophenol + H2O + CO2 + NAD(P)+ | cytosol | 1.14.13.27 | - | -
Teichoic acid biosynthesis | CDPglycerol + N-Acetyl-beta-D-mannosaminyl-1,4-N-acetyl-D- glucosaminyldiphosphoundecaprenol → CMP + Teichoic acid | cytosol | - | - | -
nitrite oxidase | O2 + 2 Nitrite → 2 Nitrate + 2 H+ | cytosol | - | - | -
Nitrite:Nitrite Oxidoreductase | 3 Nitrite ⇌ H2O + H+ + Nitrate + 2 NO | cytosol | 1.7.6.1 | - | -
rxn40643_c | 3 Reduced-flavodoxins + 4 O2 + 2 L-Arginine + 4 H+ ⇌ 2 NO + 3 Oxidized-flavodoxins + 4 H2O + 2 Citrulline | cytosol | 1.14.14.47 | - | -
Cofactor Pool | 0.005 Mn2+ + 0.005 Mg + 0.005 Ca2+ + 0.005 K+ + 0.005 BIOT + 0.005 PAN + 0.005 Pyridoxol + 0.005 Folate + 0.005 Nicotinamide + 0.005 ABEE + 0.005 Riboflavin + 0.005 Thiamin + 0.005 Co2+ + 0.005 Na+ + 0.005 Fe2+ + 0.005 Cl- + 0.005 Acetyl-CoA + 0.0005 CoA + 0.0005 FAD + 0.005 NAD + 0.005 NADH + 0.005 NADP + 0.005 NADPH + 0.005 ATP + 0.005 ADP + 0.5 Phosphate + 0.005 PPi + 0.005 GTP + 0.005 GDP → Cofactor Pool | cytosol | - | - | -
DNA replication | dATP + 0.5 dCTP + TTP + 0.5 dGTP + 4 ATP + H2O → DNA replication + 4 ADP + 4 Phosphate + PPi | cytosol | - | - | -
alcohol dehydrogenase [NAD(P)+] | Fenchyl alcohol + NADP + H+ ⇌ (S)-(-)-Citronellal + NADPH | cytosol | 1.1.1.71 | - | -
Aldehyde Dehydrogenase [Nad(P)+] | H2O + NADP + (S)-(-)-Citronellal ⇌ NADPH + Decanoate | cytosol | 1.2.1.5 | - | -
Utp-Monosaccharide-1-Phosphate Uridylyltransferase | UTP + N-Acetyl-D-glucosamine1-phosphate ⇌ PPi + UDP-N-acetyl-D-mannosamine | cytosol | 2.7.7.64 | - | -
Sodium Pump | H2O [extracellular] + ATP [cytosol] + 2 K+ [extracellular] + 3 Na+ [extracellular] ⇌ ADP [cytosol] + Phosphate [cytosol] + H+ [cytosol] + 2 K+ [cytosol] + 3 Na+ [cytosol] | several | 3.6.3.9, 7.2.2.l | - | -
palmitoyl-UDP-glucosyltransferase (monoglucosyl) | 1,2-Diacyl-sn-glycerol dihexadecanoyl + UDP-glucose ⇌ UDP + Monoglucosyl-1,2 dipalmitoylglycerol | cytosol | - | - | -
palmitoyl-UDP-glucosyltransferase (diglucosyl) | UDP-glucose + Monoglucosyl-1,2 dipalmitoylglycerol ⇌ UDP + Diglucosyl-1,2 dipalmitoylglycerol | cytosol | - | - | -
RNA transcription | 0.5 CTP + 0.5 UTP + 2 ATP + 0.5 GTP + H2O → RNA transcription + 2 ADP + 2 Phosphate + PPi | cytosol | - | - | -
Fatty acid oxidation (n-C16:0) | 7 NADH + PPi + AMP + 8 Acetyl-CoA + 8 H+ + 7 FADH2 → 7 H2O + ATP + 7 NAD + 8 CoA + 7 FAD + Palmitate | cytosol | - | - | -
diacylglycerol kinase (n-C16:0) | ATP + 1,2-Diacyl-sn-glycerol dihexadecanoyl ⇌ ADP + 1,2-dihexadecanoyl-sn-glycerol 3-phosphate | cytosol | 2.7.1.107 | - | -
CDP-Diacylglycerol pyrophostatase (n-C16:0) | CDP-1,2-dihexadecanoylglycerol + H2O ⇌ CMP + H+ + 1,2-dihexadecanoyl-sn-glycerol 3-phosphate | cytosol | 3.6.1.26 | - | -
Fatty acid oxidation (octadecanoate) | 8 NADH + PPi + AMP + 9 Acetyl-CoA + 9 H+ + 8 FADH2 → 8 H2O + ATP + 8 NAD + 9 CoA + 8 FAD + ocdca | cytosol | - | - | -
rxn41598_c | 40 H2O + 40 ATP + N2 + 12 Reduced-ferredoxins ⇌ 40 ADP + 40 Phosphate + 2 NH3 + 26 H+ + 3 H2 + 12 Oxidized-ferredoxins | cytosol | 1.18.6.2 | - | -
Acetyl-Coa Carboxylase (Biotin-Dependent) | Carboxybiotin-carboxyl-carrier protein + Acetyl-CoA ⇌ Holo-[carboxylase] + Malonyl-CoA | cytosol | 6.4.1.2 | ssob:DK181_09270 or ssob:DK181_09275 | -
Acetyl-Coa:Malonyl-Coa C-Acetyltransferase (Decarboxylating) | Acetyl-CoA + H+ + Malonyl-CoA ⇌ CoA + CO2 + Acetoacetyl-CoA | cytosol | 2.3.1.194 | - | -
biotin carboxylase | ATP + H2CO3 + Holo-[carboxylase] ⇌ ADP + Phosphate + H+ + Carboxybiotin-carboxyl-carrier protein | cytosol | 6.3.4.14 | ssob:DK181_09280 | -